One subsystem of Lactobacillus plantarum strain LP3 (Tjmoutinho/Lactobacillus), a genome-scale metabolic model of Lactiplantibacillus plantarum: 16 reactions and 22 genes.
The model file names no subsystems; reactions are grouped by the subsystem or pathway that their identifiers have in BiGG, VMH, KEGG or MetaCyc, so a group may be only a fragment of its pathway.

- UDP-glucose <=> UDP-galactose in the cytosol. UDPglucose 4-epimerase (EC 5.1.3.2), encoded by 1590_._548_._peg_._1025 or 1590_._548_._peg_._1864 or 1590_._548_._peg_._3004 or 1590_._548_._peg_._586.
- UDP-galactose <=> UDP-D-galacto-1,4-furanose in the cytosol. UDP-D-galactopyranose furanomutase (EC 5.4.99.9), encoded by 1590_._548_._peg_._1004 or 1590_._548_._peg_._1056.
- UTP + D-Galactose 1-phosphate <=> PPi + UDP-galactose in the cytosol. UTP:alpha-D-galactose-1-phosphate uridylyltransferase (EC 2.7.7.10), encoded by 1590_._548_._peg_._1557 or 1590_._548_._peg_._3003.
- 6-Phospho-D-galactose <=> D-Tagatose 6-phosphate in the cytosol. D-Galactose 6-phosphate ketol-isomerase (EC 5.3.1.26), encoded by 1590_._548_._peg_._3059.
- UTP + D-Tagatose 6-phosphate <=> UDP + H+ + D-Tagatose 1,6-biphosphate in the cytosol. UTP:D-Tagatose 6-phosphate 1-phosphotransferase (EC 2.7.1.11), encoded by 1590_._548_._peg_._1148 or 1590_._548_._peg_._859.
- CTP + D-Tagatose 6-phosphate <=> H+ + CDP + D-Tagatose 1,6-biphosphate in the cytosol. CTP:D-Tagatose 6-phosphate 1-phosphotransferase (EC 2.7.1.11), encoded by 1590_._548_._peg_._1148 or 1590_._548_._peg_._859.
- ATP + D-Tagatose 6-phosphate <=> ADP + H+ + D-Tagatose 1,6-biphosphate in the cytosol. ATP:D-tagatose-6-phosphate 1-phosphotransferase (EC 2.7.1.11, 2.7.1.144, 2.7.1.56), encoded by 1590_._548_._peg_._1855 or 1590_._548_._peg_._1635 or (1590_._548_._peg_._1148 or 1590_._548_._peg_._859) or 1590_._548_._peg_._3005.
- ITP + D-Tagatose 6-phosphate <=> H+ + IDP + D-Tagatose 1,6-biphosphate in the cytosol. ITP:D-Tagatose 6-phosphate 1-phosphotransferase (EC 2.7.1.11), encoded by 1590_._548_._peg_._1148 or 1590_._548_._peg_._859.
- NAD + Galactitol 1-phosphate <=> NADH + H+ + D-Tagatose 6-phosphate in the cytosol. Galactitol-1-phosphate:NAD oxidoreductase (EC 1.1.1.-, 1.1.1.251), encoded by 1590_._548_._peg_._3051 or 1590_._548_._peg_._3051.
- H2O + Stachyose => Galactose + Melitose in the cytosol. a-galactosidase (stachyose) (EC 3.2.1.22), encoded by 1590_._548_._peg_._3008.
- H2O + Melibiose <=> D-Glucose + Galactose in the cytosol. melibiose galactohydrolase (EC 3.2.1.22), encoded by 1590_._548_._peg_._3008.
- ATP + Galactose <=> ADP + H+ + D-Galactose 1-phosphate in the cytosol. ATP:D-galactose 1-phosphotransferase (EC 2.7.1.6), encoded by 1590_._548_._peg_._3005.
- H2O + Melitose => Sucrose + Galactose in the cytosol. Raffinose galactohydrolase (EC 3.2.1.22), encoded by 1590_._548_._peg_._3008.
- H2O + Sucrose => D-Glucose + D-Fructose in the cytosol. sucrose glucohydrolase (EC 3.2.1.10, 3.2.1.20, 3.2.1.48), encoded by (1590_._548_._peg_._154 or 1590_._548_._peg_._168 or 1590_._548_._peg_._171 or 1590_._548_._peg_._3117) or 1590_._548_._peg_._3121.
- 2-Dehydro-3-deoxy-D-galactonate 6-phosphate <=> Pyruvate + Glyceraldehyde3-phosphate in the cytosol. 2-dehydro-3-deoxy-D-galactonate-6-phosphate D-glyceraldehyde-3-phosphate-lyase (pyruvate-forming) (EC 4.1.2.21, 4.1.2.55), encoded by 1590_._548_._peg_._2872.
- H2O + Manninotriose => Galactose + Melibiose in the cytosol. rxn03838 (EC 3.2.1.22), encoded by 1590_._548_._peg_._3008.

Genes: 1590_._548_._peg_._1148, 1590_._548_._peg_._859, 1590_._548_._peg_._1855, 1590_._548_._peg_._1635, 1590_._548_._peg_._3005, 1590_._548_._peg_._1025, 1590_._548_._peg_._1864, 1590_._548_._peg_._3004, 1590_._548_._peg_._586, 1590_._548_._peg_._154, 1590_._548_._peg_._168, 1590_._548_._peg_._171, 1590_._548_._peg_._3117, 1590_._548_._peg_._3121, 1590_._548_._peg_._1004, 1590_._548_._peg_._1056, 1590_._548_._peg_._3059, 1590_._548_._peg_._3008, 1590_._548_._peg_._3051, 1590_._548_._peg_._1557, 1590_._548_._peg_._3003, 1590_._548_._peg_._2872

Subsystem: Galactose metabolism